A KEGG organism pathway
Organism: Francisella tularensis subsp. tularensis FSC198 (Prokaryotes > Bacteria > other Gammaproteobacteria > Francisella)
Derived from the reference map by orthology, which does not show that the pathway is active here.

Reaction sequence 1
(1) Acetyl-CoA + Oxaloacetate <=> Citrate. Citrate + CoA <=> Acetyl-CoA + H2O + Oxaloacetate (R00351, EC 2.3.3.1). Catalysed by citrate synthase: gltA (FTF0071c).
(2) Citrate => Isocitrate. Citrate <=> cis-Aconitate + H2O (R01325, EC 4.2.1.3). Catalysed by aconitate hydratase: acnA (FTF0087). Then: Isocitrate <=> cis-Aconitate + H2O (R01900, EC 4.2.1.3). Catalysed by aconitate hydratase: acnA. Alternatively: Citrate <=> Isocitrate (R01324, EC 4.2.1.3). Catalysed by aconitate hydratase: acnA.
(3) Isocitrate => 2-Oxoglutarate. Isocitrate + NADP+ <=> Oxalosuccinate + NADPH + H+ (R01899, EC 1.1.1.42). Catalysed by isocitrate dehydrogenase: idh (FTF1526c). Then: Oxalosuccinate <=> 2-Oxoglutarate + CO2 (R00268, EC 1.1.1.42). Catalysed by isocitrate dehydrogenase: idh. Alternatively: Isocitrate + NADP+ <=> 2-Oxoglutarate + CO2 + NADPH + H+ (R00267, EC 1.1.1.42). Catalysed by isocitrate dehydrogenase: idh.
(4) 2-Oxoglutarate + Enzyme N6-(lipoyl)lysine => [Dihydrolipoyllysine-residue succinyltransferase] S-succinyldihydrolipoyllysine. 2-Oxoglutarate + Thiamin diphosphate <=> 3-Carboxy-1-hydroxypropyl-ThPP + CO2 (R00621, EC 1.2.4.2). Catalysed by 2-oxoglutarate dehydrogenase E1 component: sucA (FTF0076). Then: 3-Carboxy-1-hydroxypropyl-ThPP + Enzyme N6-(lipoyl)lysine <=> [Dihydrolipoyllysine-residue succinyltransferase] S-succinyldihydrolipoyllysine + Thiamin diphosphate (R03316, EC 1.2.4.2). Catalysed by 2-oxoglutarate dehydrogenase E1 component: sucA. Alternatively: 2-Oxoglutarate + Enzyme N6-(lipoyl)lysine <=> [Dihydrolipoyllysine-residue succinyltransferase] S-succinyldihydrolipoyllysine + CO2 (R01700, EC 1.2.4.2). Catalysed by 2-oxoglutarate dehydrogenase E1 component: sucA.
(5) [Dihydrolipoyllysine-residue succinyltransferase] S-succinyldihydrolipoyllysine => Succinyl-CoA + Enzyme N6-(dihydrolipoyl)lysine. Succinyl-CoA + Enzyme N6-(dihydrolipoyl)lysine <=> CoA + [Dihydrolipoyllysine-residue succinyltransferase] S-succinyldihydrolipoyllysine (R02570, EC 2.3.1.61). Catalysed by 2-oxoglutarate dehydrogenase E2 component (dihydrolipoamide succinyltransferase): sucB (FTF0077).
(6) Enzyme N6-(dihydrolipoyl)lysine => Enzyme N6-(lipoyl)lysine. Enzyme N6-(dihydrolipoyl)lysine + NAD+ <=> Enzyme N6-(lipoyl)lysine + NADH + H+ (R07618, EC 1.8.1.4). Catalysed by dihydrolipoyl dehydrogenase: lpd (FTF1483c).
(7) Succinyl-CoA <=> Succinate. ATP + Succinate + CoA <=> ADP + Orthophosphate + Succinyl-CoA (R00405, EC 6.2.1.5). Catalysed by succinyl-CoA synthetase alpha subunit: sucD (FTF0503c); succinyl-CoA synthetase beta subunit: sucC (FTF0504c).
(8) Succinate <=> Fumarate. Quinone + Succinate <=> Hydroquinone + Fumarate (R02164, EC 1.3.5.1). Catalysed by succinate dehydrogenase flavoprotein subunit: sdhA (FTF0074); succinate dehydrogenase iron-sulfur subunit: sdhB (FTF0075); succinate dehydrogenase cytochrome b subunit: sdhC (FTF0072); succinate dehydrogenase membrane anchor subunit: sdhD (FTF0073).
(9) Fumarate <=> (S)-Malate. (S)-Malate <=> Fumarate + H2O (R01082, EC 4.2.1.2). Catalysed by fumarate hydratase, class I: fumA (FTF1600c); fumarate hydratase, class II: fumC (FTF0306).
(10) (S)-Malate <=> Oxaloacetate. (S)-Malate + NAD+ <=> Oxaloacetate + NADH + H+ (R00342, EC 1.1.1.37). Catalysed by malate dehydrogenase: mdh (FTF0535c).

Reaction sequence 2
(1) Glycerone phosphate <=> D-Glyceraldehyde 3-phosphate. D-Glyceraldehyde 3-phosphate <=> Glycerone phosphate (R01015, EC 5.3.1.1). Catalysed by triosephosphate isomerase (TIM): tpiA (FTF0080).
(2) D-Glyceraldehyde 3-phosphate <=> 3-Phospho-D-glyceroyl phosphate. D-Glyceraldehyde 3-phosphate + Orthophosphate + NAD+ <=> 3-Phospho-D-glyceroyl phosphate + NADH + H+ (R01061, EC 1.2.1.12). Catalysed by glyceraldehyde 3-phosphate dehydrogenase (phosphorylating): gapA (FTF1368c).
(3) 3-Phospho-D-glyceroyl phosphate <=> 3-Phospho-D-glycerate. ATP + 3-Phospho-D-glycerate <=> ADP + 3-Phospho-D-glyceroyl phosphate (R01512, EC 2.7.2.3). Catalysed by phosphoglycerate kinase: pgk (FTF1367c).
(4) 3-Phospho-D-glycerate <=> 2-Phospho-D-glycerate. 2-Phospho-D-glycerate <=> 3-Phospho-D-glycerate (R01518, EC 5.4.2.12). Catalysed by 2,3-bisphosphoglycerate-independent phosphoglycerate mutase: gpmI (FTF1329).
(5) 2-Phospho-D-glycerate <=> Phosphoenolpyruvate. 2-Phospho-D-glycerate <=> Phosphoenolpyruvate + H2O (R00658, EC 4.2.1.11). Catalysed by enolase 1/2/3: eno (FTF0709).
(6) Phosphoenolpyruvate => Pyruvate. ATP + Pyruvate <=> ADP + Phosphoenolpyruvate (R00200, EC 2.7.1.40). Catalysed by pyruvate kinase: pyk (FTF1366c).

Reaction sequence 3
(1) D-Fructose 6-phosphate + D-Glyceraldehyde 3-phosphate <=> D-Erythrose 4-phosphate + D-Xylulose 5-phosphate (R01067, EC 2.2.1.1). Catalysed by transketolase: tktA (FTF1369c).
(2) D-Erythrose 4-phosphate + D-Fructose 6-phosphate <=> Sedoheptulose 7-phosphate + D-Glyceraldehyde 3-phosphate. Sedoheptulose 7-phosphate + D-Glyceraldehyde 3-phosphate <=> D-Erythrose 4-phosphate + D-Fructose 6-phosphate (R08575, EC 2.2.1.2). Catalysed by transaldolase: talA (FTF1093c).
(3) Sedoheptulose 7-phosphate + D-Glyceraldehyde 3-phosphate <=> D-Ribose 5-phosphate + D-Xylulose 5-phosphate (R01641, EC 2.2.1.1). Catalysed by transketolase: tktA.
(4) D-Xylulose 5-phosphate <=> D-Ribulose 5-phosphate. D-Ribulose 5-phosphate <=> D-Xylulose 5-phosphate (R01529, EC 5.1.3.1). Catalysed by ribulose-phosphate 3-epimerase: rpe (FTF0789).
(5) D-Ribulose 5-phosphate <=> D-Ribose 5-phosphate. D-Ribose 5-phosphate <=> D-Ribulose 5-phosphate (R01056, EC 5.3.1.6). Catalysed by ribose 5-phosphate isomerase A: rpiA (FTF1208).

Reaction sequence 4
(1) Glycine + Lipoylprotein <=> [Protein]-S8-aminomethyldihydrolipoyllysine + CO2 (R03425, EC 1.4.4.2). Catalysed by glycine cleavage system P protein (glycine dehydrogenase) subunit 1: gcvP1 (FTF0409); glycine cleavage system P protein (glycine dehydrogenase) subunit 2: gcvP2 (FTF0410).
(2) [Protein]-S8-aminomethyldihydrolipoyllysine + Tetrahydrofolate <=> Dihydrolipoylprotein + 5,10-Methylenetetrahydrofolate + Ammonia (R04125, EC 2.1.2.10). Catalysed by glycine cleavage system T protein (aminomethyltransferase): gcvT (FTF0407).
(3) Dihydrolipoylprotein => Lipoylprotein. Dihydrolipoylprotein + NAD+ <=> Lipoylprotein + NADH + H+ (R03815, EC 1.8.1.4). Catalysed by dihydrolipoyl dehydrogenase: lpd.
(4) From the substrate of step 2: Glycine + Tetrahydrofolate => Ammonia + 5,10-Methylenetetrahydrofolate. Glycine + Tetrahydrofolate + NAD+ <=> 5,10-Methylenetetrahydrofolate + Ammonia + CO2 + NADH + H+ (R01221, EC 1.4.1.27). Catalysed by glycine cleavage system P protein (glycine dehydrogenase) subunit 1: gcvP1; glycine cleavage system P protein (glycine dehydrogenase) subunit 2: gcvP2; dihydrolipoyl dehydrogenase: lpd; glycine cleavage system T protein (aminomethyltransferase): gcvT; glycine cleavage system H protein: gcvH1 (FTF0408), gcvH2 (FTF0812).

Reaction sequence 5
(1) 3-Phospho-D-glycerate => 3-Phosphonooxypyruvate. 3-Phospho-D-glycerate + NAD+ <=> 3-Phosphonooxypyruvate + NADH + H+ (R01513, EC 1.1.1.95). Catalysed by D-3-phosphoglycerate dehydrogenase / 2-oxoglutarate reductase: serA (FTF1230).
(2) 3-Phosphonooxypyruvate => O-Phospho-L-serine. O-Phospho-L-serine + 2-Oxoglutarate <=> 3-Phosphonooxypyruvate + L-Glutamate (R04173, EC 2.6.1.52). Catalysed by phosphoserine aminotransferase: serC (FTF0560c).
(3) O-Phospho-L-serine => L-Serine. O-Phospho-L-serine + H2O <=> L-Serine + Orthophosphate (R00582, EC 3.1.3.3). Catalysed by phosphoserine phosphatase: FTF0568.

Reaction sequence 6
(1) Acetyl-CoA <=> Acetyl phosphate. Acetyl-CoA + Orthophosphate <=> CoA + Acetyl phosphate (R00230, EC 2.3.1.8). Catalysed by phosphate acetyltransferase: pta (FTF1754).
(2) Acetyl phosphate <=> Acetate. ATP + Acetate <=> ADP + Acetyl phosphate (R00315, EC 2.7.2.1). Catalysed by acetate kinase: tdcD (FTF1753).

Reaction sequence 7 (genes listed for only part of it)
(1) CO2 + D-Ribulose 1,5-bisphosphate => 3-Phospho-D-glycerate. Reaction R00024. No gene is listed for this step.
(2) 3-Phospho-D-glycerate <=> 3-Phospho-D-glyceroyl phosphate. Reaction R01512 (pgk), as in step 3 of reaction sequence 2.
(3) 3-Phospho-D-glyceroyl phosphate <=> D-Glyceraldehyde 3-phosphate. Reaction R01061 (gapA), as in step 2 of reaction sequence 2.
(4) D-Glyceraldehyde 3-phosphate <=> Glycerone phosphate. Reaction R01015 (tpiA), as in step 1 of reaction sequence 2.
(5) D-Glyceraldehyde 3-phosphate + Glycerone phosphate <=> D-Fructose 1,6-bisphosphate. D-Fructose 1,6-bisphosphate <=> Glycerone phosphate + D-Glyceraldehyde 3-phosphate (R01068, EC 4.1.2.13). Catalysed by fructose-bisphosphate aldolase, class II: fbaB (FTF1365c).
(6) D-Fructose 1,6-bisphosphate => D-Fructose 6-phosphate. D-Fructose 1,6-bisphosphate + H2O <=> D-Fructose 6-phosphate + Orthophosphate (R00762, EC 3.1.3.11). Catalysed by fructose-1,6-bisphosphatase II: gplX (FTF1631c).
(7) D-Fructose 6-phosphate + D-Glyceraldehyde 3-phosphate <=> D-Erythrose 4-phosphate + D-Xylulose 5-phosphate. Reaction R01067 (tktA), as in step 1 of reaction sequence 3.
(8) D-Erythrose 4-phosphate + Glycerone phosphate => Sedoheptulose 1,7-bisphosphate. Sedoheptulose 1,7-bisphosphate <=> Glycerone phosphate + D-Erythrose 4-phosphate (R01829, EC 4.1.2.13). Catalysed by fructose-bisphosphate aldolase, class II: fbaB.
(9) From the product of step 7: D-Erythrose 4-phosphate + D-Fructose 6-phosphate <=> Sedoheptulose 7-phosphate + D-Glyceraldehyde 3-phosphate. Reaction R08575 (talA), as in step 2 of reaction sequence 3.
(10) From the product of step 8: Sedoheptulose 1,7-bisphosphate => Sedoheptulose 7-phosphate. Reaction R01845. No gene is listed for this step.
(11) Sedoheptulose 7-phosphate + D-Glyceraldehyde 3-phosphate <=> D-Ribose 5-phosphate + D-Xylulose 5-phosphate. Reaction R01641 (tktA), as in step 3 of reaction sequence 3.
(12) D-Ribose 5-phosphate <=> D-Ribulose 5-phosphate. Reaction R01056 (rpiA), as in step 5 of reaction sequence 3.
(13) From the product of step 11: D-Xylulose 5-phosphate <=> D-Ribulose 5-phosphate. Reaction R01529 (rpe), as in step 4 of reaction sequence 3.
(14) D-Ribulose 5-phosphate => D-Ribulose 1,5-bisphosphate. Reaction R01523. No gene is listed for this step.

Reaction sequence 8 (genes listed for only part of it)
(1) alpha-D-Glucose => alpha-D-Glucose 6-phosphate. ATP + alpha-D-Glucose <=> ADP + alpha-D-Glucose 6-phosphate (R01786, EC 2.7.1.2). Catalysed by glucokinase: glk1 (FTF1295c); glucokinase: FTF0932.
(2) alpha-D-Glucose 6-phosphate <=> D-Fructose 6-phosphate (R13199, EC 5.3.1.9). Catalysed by glucose-6-phosphate isomerase: pgi (FTF1315c).
(3) D-Fructose 6-phosphate => D-Fructose 1,6-bisphosphate. Reaction R00756 or R05805. No gene is listed for this step.
(4) D-Fructose 1,6-bisphosphate <=> Glycerone phosphate + D-Glyceraldehyde 3-phosphate. Reaction R01068 (fbaB), as in step 5 of reaction sequence 7.
(5) Glycerone phosphate <=> D-Glyceraldehyde 3-phosphate. Reaction R01015 (tpiA), as in step 1 of reaction sequence 2.
(6) D-Glyceraldehyde 3-phosphate <=> 3-Phospho-D-glyceroyl phosphate. Reaction R01061 (gapA), as in step 2 of reaction sequence 2.
(7) 3-Phospho-D-glyceroyl phosphate <=> 3-Phospho-D-glycerate. Reaction R01512 (pgk), as in step 3 of reaction sequence 2.
(8) 3-Phospho-D-glycerate <=> 2-Phospho-D-glycerate. Reaction R01518 (gpmI), as in step 4 of reaction sequence 2.
(9) 2-Phospho-D-glycerate <=> Phosphoenolpyruvate. Reaction R00658 (eno), as in step 5 of reaction sequence 2.
(10) Phosphoenolpyruvate => Pyruvate. Reaction R00200 (pyk), as in step 6 of reaction sequence 2.

Further reactions
- Acetyl-CoA => Malonyl-CoA. ATP + Acetyl-CoA + HCO3- <=> ADP + Orthophosphate + Malonyl-CoA (R00742, EC 6.4.1.2). Catalysed by acetyl-CoA carboxylase, biotin carboxylase subunit: accC (FTF0473); acetyl-CoA carboxylase carboxyl transferase subunit alpha: accA (FTF1498c); acetyl-CoA carboxylase carboxyl transferase subunit beta: accD (FTF0372c); acetyl-CoA carboxylase biotin carboxyl carrier protein: accB (FTF0472).
- (S)-3-Hydroxybutanoyl-CoA <=> Acetoacetyl-CoA. (S)-3-Hydroxybutanoyl-CoA + NAD+ <=> Acetoacetyl-CoA + NADH + H+ (R01975, EC 1.1.1.35). Catalysed by 3-hydroxyacyl-CoA dehydrogenase: fadB_acbP (FTF1530).
- Pyruvate => Phosphoenolpyruvate. ATP + Pyruvate + Orthophosphate <=> AMP + Phosphoenolpyruvate + Diphosphate (R00206, EC 2.7.9.1). Catalysed by pyruvate, orthophosphate dikinase: ppdK (FTF0250).
- Glycine => L-Serine. 5,10-Methylenetetrahydrofolate + Glycine + H2O <=> Tetrahydrofolate + L-Serine (R00945, EC 2.1.2.1). Catalysed by glycine hydroxymethyltransferase: glyA (FTF1241).
- (S)-Malate <=> Pyruvate. (S)-Malate + NAD+ <=> Pyruvate + CO2 + NADH + H+ (R00214, EC 1.1.1.38). Catalysed by malate dehydrogenase (oxaloacetate-decarboxylating): maeA (FTF0917).
- 10-Formyltetrahydrofolate => 5,10-Methenyltetrahydrofolate. 5,10-Methenyltetrahydrofolate + H2O <=> 10-Formyltetrahydrofolate + H+ (R01655, EC 3.5.4.9). Catalysed by methylenetetrahydrofolate dehydrogenase (NADP+) / methenyltetrahydrofolate cyclohydrolase: folD (FTF0892).
- 5,10-Methenyltetrahydrofolate => 5,10-Methylenetetrahydrofolate. 5,10-Methylenetetrahydrofolate + NADP+ <=> 5,10-Methenyltetrahydrofolate + NADPH (R01220, EC 1.5.1.5). Catalysed by methylenetetrahydrofolate dehydrogenase (NADP+) / methenyltetrahydrofolate cyclohydrolase: folD.
- Oxaloacetate => Phosphoenolpyruvate. ATP + Oxaloacetate <=> ADP + Phosphoenolpyruvate + CO2 (R00341, EC 4.1.1.49). Catalysed by phosphoenolpyruvate carboxykinase (ATP): pckA (FTF0449).
- D-Ribose 5-phosphate <=> 5-Phospho-alpha-D-ribose 1-diphosphate. ATP + D-Ribose 5-phosphate <=> AMP + 5-Phospho-alpha-D-ribose 1-diphosphate (R01049, EC 2.7.6.1). Catalysed by ribose-phosphate pyrophosphokinase: prsA (FTF0674).
- (Z)-But-2-ene-1,2,3-tricarboxylate <=> (2S,3R)-3-Hydroxybutane-1,2,3-tricarboxylate. (2S,3R)-3-Hydroxybutane-1,2,3-tricarboxylate <=> (Z)-But-2-ene-1,2,3-tricarboxylate + H2O (R04425, EC 4.2.1.99). Catalysed by aconitate hydratase A / 2-methylisocitrate dehydratase: acnA.
- Pyruvate => Acetyl-CoA. Pyruvate + CoA + NAD+ <=> Acetyl-CoA + CO2 + NADH + H+ (R00209, EC 1.2.1.104). Catalysed by pyruvate dehydrogenase E1 component: aceE (FTF1485c); dihydrolipoyl dehydrogenase: lpd; pyruvate dehydrogenase E2 component (dihydrolipoyllysine-residue acetyltransferase): aceF (FTF1484c).
- 2-Oxoglutarate => Succinyl-CoA. 2-Oxoglutarate + CoA + NAD+ <=> Succinyl-CoA + CO2 + NADH + H+ (R08549, EC 1.2.1.105). Catalysed by 2-oxoglutarate dehydrogenase E1 component: sucA; dihydrolipoyl dehydrogenase: lpd; 2-oxoglutarate dehydrogenase E2 component (dihydrolipoamide succinyltransferase): sucB.
- alpha-D-Glucose 6-phosphate <=> beta-D-Fructose 6-phosphate (R02740, EC 5.3.1.9). Catalysed by glucose-6-phosphate isomerase: pgi.
- L-Serine => Ammonia + Pyruvate. L-Serine <=> Pyruvate + Ammonia (R00220, EC 4.3.1.17). Catalysed by L-serine dehydratase: sdaA (FTF0577).
- Formate => CO2. Formate + NAD+ <=> H+ + CO2 + NADH (R00519, EC 1.17.1.9). Catalysed by formate dehydrogenase: fdh (FTF1698c).

The pathway described above: Carbon metabolism - Francisella tularensis subsp. tularensis FSC198
KEGG pathway ftf01200
Class: Pathway map

Carbon metabolism is the most basic aspect of life. This map presents an overall view of central carbon metabolism, where the number of carbons is shown for each compound denoted by a circle, excluding a cofactor (CoA, CoM, THF, or THMPT) that is replaced by an asterisk. The map contains carbon utilization pathways of glycolysis (map00010), pentose phosphate pathway (map00030), and citrate cycle (map00020), and six known carbon fixation pathways (map00710 and map00720) as well as some pathways of methane metabolism (map00680). The six carbon fixation pathways are: (1) reductive pentose phosphate cycle (Calvin cycle) in plants and cyanobacteria that perform oxygenic photosynthesis, (2) reductive citrate cycle in photosynthetic green sulfur bacteria and some chemolithoautotrophs, (3) 3-hydroxypropionate bi-cycle in photosynthetic green nonsulfur bacteria, two variants of 4-hydroxybutyrate pathways in Crenarchaeota called (4) hydroxypropionate-hydroxybutyrate cycle and (5) dicarboxylate-hydroxybutyrate cycle, and (6) reductive acetyl-CoA pathway in methanogenic bacteria.

Modules complete in this genome
- Serine biosynthesis, glycerate-3P => serine (M00020)
- Citrate cycle, first carbon oxidation, oxaloacetate => 2-oxoglutarate (M00010)
- Citrate cycle, second carbon oxidation, 2-oxoglutarate => oxaloacetate (M00011)
- Glycolysis, core module involving three-carbon compounds (M00002)
- PRPP biosynthesis, ribose-5P => PRPP (M00005)
- Pentose phosphate pathway, non-oxidative phase, fructose-6P => ribose-5P (M00007)
- Citrate cycle (TCA cycle, Krebs cycle) (M00009)
- Glycine cleavage system (M00621)
- Phosphate acetyltransferase-acetate kinase pathway, acetyl-CoA => acetate (M00579)
- Pyruvate oxidation, pyruvate => acetyl-CoA (M00307)
